Vitamin B6 metabolism in Homo sapiens
Subsystem of blankName (saracardoso/Metabolic_Models), a genome-scale metabolic model of Homo sapiens. It holds 11 reactions and 8 genes.

1. MAR04064, EC 3.1.3.74
   H2O + pyridoxal-phosphate => Pi + pyridoxal  (cytosol)
   Genes: SH3BP1 or ENSG00000100101 or PHOSPHO2 or KLHL23 or PDXP
   Evidence: PMID 1322411, 14522954

2. MAR04065, EC 2.7.1.35
   ATP + pyridoxal => ADP + H+ + pyridoxal-phosphate  (cytosol)
   Genes: PDXK
   Evidence: PMID 6088736

3. MAR04071, EC 1.1.3.12, 1.4.3.5
   H2O2 + pyridoxal <=> O2 + pyridoxine  (cytosol)
   Genes: PNPO
   Evidence: PMID 6088736, 9601034

4. MAR04066, EC 2.7.1.35
   ATP + pyridoxine => ADP + H+ + pyridoxine-phosphate  (cytosol)
   Genes: PDXK
   Evidence: PMID 6088736

5. MAR04067, EC 1.4.3.5
   O2 + pyridoxine-phosphate => H2O2 + pyridoxal-phosphate  (cytosol)
   Genes: PNPO
   Evidence: PMID 6088736, 9601034

6. MAR08725, EC 3.1.3.74
   H2O + pyridoxine-phosphate => Pi + pyridoxine  (cytosol)
   Genes: PHOSPHO2 or PDXP Closed in the default model.

7. MAR08102, EC 1.2.3.1
   H2O + O2 + pyridoxal => 4-pyridoxate + H2O2  (cytosol)
   Genes: AOX1

8. MAR04068, EC 2.7.1.35
   ATP + pyridoxamine => ADP + H+ + pyridoxamine-phosphate  (cytosol)
   Genes: PDXK
   Evidence: PMID 6088736

9. MAR04069, EC 1.4.3.5
   H2O + O2 + pyridoxamine-phosphate => H+ + H2O2 + NH3 + pyridoxal-phosphate  (cytosol)
   Genes: PNPO
   Evidence: PMID 6088736, 9601034

10. MAR08724, EC 3.1.3.74
   H2O + pyridoxamine-phosphate => Pi + pyridoxamine  (cytosol)
   Genes: PHOSPHO2 or PDXP Closed in the default model.

11. MAR04070, EC 1.4.3.5
   H2O + O2 + pyridoxamine => H+ + H2O2 + NH3 + pyridoxal  (cytosol)
   Genes: PNPO
   Evidence: PMID 6088736, 9601034

Genes: SH3BP1, ENSG00000100101, PHOSPHO2, KLHL23, PDXP, PDXK, PNPO, AOX1